One subsystem of AGORA2 Escherichia coli PA2, a genome-scale metabolic model of Escherichia coli PA2, version 2.01: 36 reactions and 22 genes.

1. Ethanolamine ammonia-lyase, EC 4.3.1.7
   Ethanolamine => Acetaldehyde + Ammonium  (cytosol)
   Genes: ECPA2_RS09435 or ECPA2_RS09440
   Rhea 15316; KEGG R00749; MetaNetX MNXR97968

2. glucosamine-1-phosphate N-acetyltransferase, EC 2.3.1.157
   Acetyl-CoA + D-Glucosamine 1-phosphate => N-Acetyl-D-glucosamine 1-phosphate + CoA + H+  (cytosol)
   Genes: 1005487.3.4568_5_4.peg
   MetaNetX MNXR2417

3. glutamine synthetase (uaaAgld), EC 6.3.1.2
   ATP + Ammonium + Undecaprenyl-diphospho-N-acetylmuramoyl-(N-acetylglucosamine)-L-alanyl-D-glutamyl-L-lysyl-D-alanyl-D-alanine => ADP + H+ + phosphate + Undecaprenyl-diphospho-N-acetylmuramoyl-(N-acetylglucosamine)-L-alanyl-D-glutaminyl-L-lysyl-D-alanyl-D-alanine  (cytosol)
   Genes: ECPA2_RS02775
   MetaNetX MNXR83019

4. 3-hydroxybutyryl-CoA dehydrogenase, EC 1.1.1.157
   3-hydroxyadipyl-CoA + NAD+ => 2 H+ + NADH + 3-Oxoadipyl-CoA  (cytosol)

5. Hexadecanoyl(palmitoyl)-glycerol-3-phosphate O-acyltransferase
   Glycerol 3-phosphate + fa6coa,Iso-C16:0 CoA Isohexadecanoyl-CoA <=> 1-hexadecanoyl-sn-glycerol 3-phosphate + CoA  (cytosol)
   Genes: ECPA2_RS01835 or (ECPA2_RS16950 and ECPA2_RS06550)
   MetaNetX MNXR80496

6. phosphoglucosamine mutase, EC 5.4.2.10
   D-Glucosamine 1-phosphate <=> D-Glucosamine 6-phosphate  (cytosol)
   Genes: 1005487.3.3999_3.peg
   MetaNetX MNXR4183

7. Stearoyl-glycerol-3-phosphate O-acyltransferase
   Glycerol 3-phosphate + Stearoyl-CoA (n-C18:0CoA) => 1-octadecanoyl-sn-glycerol 3-phosphate + CoA  (cytosol)
   Genes: ECPA2_RS01835 or (ECPA2_RS16950 and ECPA2_RS06550)
   MetaNetX MNXR92341

8. Tetradecanoyl-CoA(myristoyl)-glycerol-3-phosphate O-acyltransferase
   Glycerol 3-phosphate + Tetradecanoyl-CoA (n-C14:0CoA) <=> 1-tetradecanoyl-sn-glycerol 3-phosphate + CoA  (cytosol)
   Genes: ECPA2_RS01835 or (ECPA2_RS06550 and ECPA2_RS16950)
   MetaNetX MNXR28660

9. dTDP-4-amino-4,6-dideoxy-D-glucose transaminase, EC 2.6.1.59
   dTDP-4-dehydro-6-deoxy-alpha-D-glucose(2-) + L-glutamate => 2-Oxoglutarate + dTDP-4-amino-4,6-dideoxy-D-galactose  (cytosol)
   Genes: ECPA2_RS03145
   MetaNetX MNXR76035

10. dTDP-4-amino-4,6-dideoxy-D-glucose acetyltransferase, EC 2.3.1.210
   Acetyl-CoA + dTDP-4-amino-4,6-dideoxy-D-galactose => CoA + dTDP-4-acetamido-4,6-dideoxy-D-galactose + H+  (cytosol)
   Genes: ECPA2_RS03150
   MetaNetX MNXR94268

11. DTDP-4-Dehydrorhamnose 3, 5-Epimerase, EC 5.1.3.13
   dTDP-4-dehydro-6-deoxy-alpha-D-glucose(2-) => dTDP-4-dehydro-6-deoxy-L-mannose(2-)  (cytosol)
   MetaNetX MNXR74752

12. myristoyl-lipoteichoic acid synthesis (n=24), linked, N-acetylglucosamine substituted, EC 2.7.8.-
   Myristoyllipoteichoic acid (n=24), linked, unsubstituted + 24 UDP-N-acetyl-alpha-D-glucosamine(2-) <=> 24 H+ + Myristoyllipoteichoic acid (n=24), linked, N-acetyl-D-glucosamine + 24 UDP  (cytosol)
   Genes: ECPA2_RS03180
   MetaNetX MNXR67455

13. palmitoyl-lipoteichoic acid synthesis (n=24), linked, N-acetylglucosamine substituted, EC 2.7.8.-
   Palmitoyllipoteichoic acid (n=24), linked, unsubstituted + 24 UDP-N-acetyl-alpha-D-glucosamine(2-) <=> 24 H+ + Palmitoyllipoteichoic acid (n=24), linked, N-acetyl-D-glucosamine + 24 UDP  (cytosol)
   Genes: ECPA2_RS03180
   MetaNetX MNXR67454

14. stearoyl-lipoteichoic acid synthesis (n=24), linked, N-acetylglucosamine substituted, EC 2.7.8.-
   Stearoyllipoteichoic acid (n=24), linked, unsubstituted + 24 UDP-N-acetyl-alpha-D-glucosamine(2-) <=> 24 H+ + Stearoyllipoteichoic acid (n=24), linked, N-acetyl-D-glucosamine + 24 UDP  (cytosol)
   Genes: ECPA2_RS03180
   MetaNetX MNXR67456

15. anteisopentadecanoyl-lipoteichoic acid synthesis (n=24), linked, N-acetylglucosamine substituted, EC 2.7.8.-
   Anteisopentadecanoyllipoteichoic acid (n=24), linked, unsubstituted + 24 UDP-N-acetyl-alpha-D-glucosamine(2-) <=> Anteisopentadecanoyllipoteichoic acid (n=24), linked, N-acetyl-D-glucosamine + 24 H+ + 24 UDP  (cytosol)
   Genes: ECPA2_RS03180
   MetaNetX MNXR67461

16. anteisoheptadecanoyl-lipoteichoic acid synthesis (n=24), linked, N-acetylglucosamine substituted, EC 2.7.8.-
   Anteisoheptadecanoyllipoteichoic acid (n=24), linked, unsubstituted + 24 UDP-N-acetyl-alpha-D-glucosamine(2-) <=> Anteisoheptadecanoyllipoteichoic acid (n=24), linked, N-acetyl-D-glucosamine + 24 H+ + 24 UDP  (cytosol)
   Genes: ECPA2_RS03180
   MetaNetX MNXR67458

17. isotetradecanoyl-lipoteichoic acid synthesis (n=24), linked, N-acetylglucosamine substituted, EC 2.7.8.-
   Isotetradecanoyllipoteichoic acid (n=24), linked, unsubstituted + 24 UDP-N-acetyl-alpha-D-glucosamine(2-) <=> 24 H+ + Isotetradecanoyllipoteichoic acid (n=24), linked, N-acetyl-D-glucosamine + 24 UDP  (cytosol)
   Genes: ECPA2_RS03180
   MetaNetX MNXR67459

18. isopentadecanoyl-lipoteichoic acid synthesis (n=24), linked, N-acetylglucosamine substituted, EC 2.7.8.-
   Isopentadecanoyllipoteichoic acid (n=24), linked, unsubstituted + 24 UDP-N-acetyl-alpha-D-glucosamine(2-) <=> 24 H+ + Isopentadecanoyllipoteichoic acid (n=24), linked, N-acetyl-D-glucosamine + 24 UDP  (cytosol)
   Genes: ECPA2_RS03180
   MetaNetX MNXR67460

19. isohexadecanoyl-lipoteichoic acid synthesis (n=24), linked, N-acetylglucosamine substituted, EC 2.7.8.-
   Isohexadecanoyllipoteichoic acid (n=24), linked, unsubstituted + 24 UDP-N-acetyl-alpha-D-glucosamine(2-) <=> 24 H+ + Isohexadecanoyllipoteichoic acid (n=24), linked, N-acetyl-D-glucosamine + 24 UDP  (cytosol)
   Genes: ECPA2_RS03180
   MetaNetX MNXR67462

20. isoheptadecanoyl-lipoteichoic acid synthesis (n=24), linked, N-acetylglucosamine substituted, EC 2.7.8.-
   Isoheptadecanoyllipoteichoic acid (n=24), linked, unsubstituted + 24 UDP-N-acetyl-alpha-D-glucosamine(2-) <=> 24 H+ + Isoheptadecanoyllipoteichoic acid (n=24), linked, N-acetyl-D-glucosamine + 24 UDP  (cytosol)
   Genes: ECPA2_RS03180
   MetaNetX MNXR67457

21. UDP-N-acetylenolpyruvoylglucosamine reductase, EC 1.1.1.158
   H+ + NADPH + UDP-N-acetyl-3-O-(1-carboxyvinyl)-D-glucosamine => NADP+ + UDP-N-acetylmuramate  (cytosol)
   Genes: ECPA2_RS22480
   MetaNetX MNXR55988

22. UDP-N-acetylmuramoyl-L-alanine synthetase, EC 6.3.2.8
   L-alanine + ATP + UDP-N-acetylmuramate => ADP + H+ + phosphate + UDP-N-acetylmuramoyl-L-alanine  (cytosol)
   Genes: ECPA2_RS23015
   MetaNetX MNXR55986

23. UDP-N-acetylmuramoyl-L-alanyl-D-glutamate synthetase, EC 6.3.2.9
   ATP + D-Glutamate + UDP-N-acetylmuramoyl-L-alanine => ADP + H+ + phosphate + UDP-N-acetylmuramoyl-L-alanyl-D-glutamate  (cytosol)
   Genes: ECPA2_RS23030
   MetaNetX MNXR5205

24. UDP-N-acetylmuramoyl-L-alanyl-D-glutamyl-meso-2,6-diaminopimelate synthetase, EC 6.3.2.13
   meso-2,6-Diaminoheptanedioate + ATP + UDP-N-acetylmuramoyl-L-alanyl-D-glutamate => ADP + H+ + phosphate + UDP-N-acetylmuramoyl-L-alanyl-D-gamma-glutamyl-meso-2,6-diaminopimelate  (cytosol)
   Genes: ECPA2_RS23045
   MetaNetX MNXR5186

25. UDP-N-acetylmuramoyl-L-alanyl-D-glutamyl-meso-2,6-diaminopimeloyl-D-alanyl-D-alanine synthetase, EC 6.3.2.15
   D-Alanyl-D-alanine + ATP + UDP-N-acetylmuramoyl-L-alanyl-D-gamma-glutamyl-meso-2,6-diaminopimelate => ADP + H+ + phosphate + UDP-N-acetylmuramoyl-L-alanyl-D-glutamyl-meso-2,6-diaminopimeloyl-D-alanyl-D-alanine  (cytosol)
   MetaNetX MNXR5251

26. phospho-N-acetylmuramoyl-pentapeptide-transferase (meso-2,6-diaminopimelate), EC 2.7.8.13
   Undecaprenyl phosphate + UDP-N-acetylmuramoyl-L-alanyl-D-glutamyl-meso-2,6-diaminopimeloyl-D-alanyl-D-alanine => Undecaprenyl-diphospho-N-acetylmuramoyl-L-alanyl-D-glutamyl-meso-2,6-diaminopimeloyl-D-alanyl-D-alanine + UMP  (cytosol)
   Genes: ECPA2_RS23035
   MetaNetX MNXR4101

27. UDP-N-acetylglucosamine-N-acetylmuramyl-(pentapeptide)pyrophosphoryl-undecaprenol N-acetylglucosamine transferase, EC 2.4.1.227
   UDP-N-acetyl-alpha-D-glucosamine(2-) + Undecaprenyl-diphospho-N-acetylmuramoyl-L-alanyl-D-glutamyl-meso-2,6-diaminopimeloyl-D-alanyl-D-alanine => H+ + Undecaprenyl-diphospho-N-acetylmuramoyl-(N-acetylglucosamine)-L-ala-D-glu-meso-2,6-diaminopimeloyl-D-ala-D-ala + UDP  (cytosol)
   Genes: ECPA2_RS23020
   MetaNetX MNXR55985

28. glutamine synthetase (uaagmda), EC 6.3.1.2
   ATP + Ammonium + Undecaprenyl-diphospho-N-acetylmuramoyl-(N-acetylglucosamine)-L-ala-D-glu-meso-2,6-diaminopimeloyl-D-ala-D-ala => ADP + H+ + phosphate + Undecaprenyl-diphospho-N-acetylmuramoyl-(N-acetylglucosamine)-L-alanyl-D-glutaminyl-meso-2,6-diaminopimeloyl-D-alanyl-D-alanine  (cytosol)
   Genes: ECPA2_RS02775
   MetaNetX MNXR83021

29. Peptidoglycan subunit synthesis
   Peptidoglycan polymer (n-1 subunits) + H+ + Undecaprenyl-diphospho-N-acetylmuramoyl-(N-acetylglucosamine)-L-ala-D-glu-meso-2,6-diaminopimeloyl-D-ala-D-ala => Peptidoglycan polymer (n subunits) + CO2 + Undecaprenyl diphosphate  (cytosol)
   Genes: ECPA2_RS22745 or ECPA2_RS05110
   MetaNetX MNXR67415

30. undecaprenyl-diphosphatase, EC 3.6.1.27
   H2O + Undecaprenyl diphosphate => H+ + phosphate + Undecaprenyl phosphate  (cytosol)
   Genes: ECPA2_RS06560
   MetaNetX MNXR55989

31. UDP-N-acetylglucosamine:undecaprenylphosphate N-acetylglucosamine -1-phosphate transferase, EC 2.7.8.33
   UDP-N-acetyl-alpha-D-glucosamine(2-) + Undecaprenyl phosphate => UMP + Undecaprenyl diphospho N-acetyl-glucosamine  (cytosol)
   Genes: ECPA2_RS03180
   MetaNetX MNXR81467

32. phospho-N-acetylmuramoyl-pentapeptide-transferase (gamma-glutamate), EC 2.7.8.13
   UDP-N-acetylmuramoyl-L-alanyl-gamma-D-glutamyl-L-lysyl-D-alanyl-D-alanine + Undecaprenyl phosphate => Undecaprenyl-diphospho-N-acetylmuramoyl-L-alanyl-gamma-D-glutamyl-L-lysyl-D-alanyl-D-alanine + UMP  (cytosol)
   Genes: ECPA2_RS23035
   MetaNetX MNXR55822

33. UDP-N-acetylglucosamine-N-acetylmuramyl-(pentapeptide)pyrophosphoryl-undecaprenol N-acetylglucosamine transferase, EC 2.4.1.227
   Undecaprenyl-diphospho-N-acetylmuramoyl-L-alanyl-gamma-D-glutamyl-L-lysyl-D-alanyl-D-alanine + UDP-N-acetyl-alpha-D-glucosamine(2-) => H+ + Undecaprenyl-diphospho-N-acetylmuramoyl-(N-acetylglucosamine)-L-alanyl-gamma-D-glutamyl-L-lysyl-D-alanyl-D-alanine + UDP  (cytosol)
   Genes: ECPA2_RS23020
   MetaNetX MNXR55984

34. glutamine synthetase (uaaGgla), EC 6.3.1.2
   ATP + Ammonium + Undecaprenyl-diphospho-N-acetylmuramoyl-(N-acetylglucosamine)-L-alanyl-gamma-D-glutamyl-L-lysyl-D-alanyl-D-alanine => ADP + H+ + phosphate + Undecaprenyl-diphospho-N-acetylmuramoyl-(N-acetylglucosamine)-L-alanyl-D-isoglutaminyl-L-lysyl-D-alanyl-D-alanine  (cytosol)
   Genes: ECPA2_RS02775
   MetaNetX MNXR83020

35. Undecaprenyl diphosphate synthase, EC 2.5.1.31
   Farnesyl diphosphate + 8 Isopentenyl diphosphate => 8 Diphosphate + Undecaprenyl diphosphate  (cytosol)
   Genes: ECPA2_RS22630
   MetaNetX MNXR55990

36. URFGTT, EC 2.1.1.-
   2-Octaprenyl-6-methoxy-1,4-benzoquinone + S-Adenosyl-L-methionine => 2-Octaprenyl-3-methyl-6-methoxy-1,4-benzoquinone + S-Adenosyl-L-homocysteine + H+  (cytosol)
   Genes: 1005487.3.4663_13.peg
   MetaNetX MNXR56039

Genes: ECPA2_RS03180, ECPA2_RS09435, ECPA2_RS09440, 1005487.3.4568_5_4.peg, ECPA2_RS02775, ECPA2_RS01835, ECPA2_RS16950, ECPA2_RS06550, ECPA2_RS23035, ECPA2_RS22745, ECPA2_RS05110, 1005487.3.3999_3.peg, ECPA2_RS03150, ECPA2_RS03145, ECPA2_RS23045, ECPA2_RS23020, ECPA2_RS23030, ECPA2_RS23015, ECPA2_RS22480, ECPA2_RS06560, ECPA2_RS22630, 1005487.3.4663_13.peg

Subsystem: Cell wall biosynthesis